AGORA2 Escherichia coli KTE125: Fluorobenzoate degradation
Organism: Escherichia coli KTE125
3 reactions and 1 gene.

reaction | equation | compartment | EC | gene rule | PMID
3-fluorocyclohexadiene-cis,cis-1,2-diol-1-carboxylate:NAD+oxidoreductase (decarboxylating) | 3-Fluorocyclohexadiene-cis,cis-1,2-diol-1-carboxylate + NAD+ → 3-Fluorocatechol + CO2 + NADH | cytosol | - | WP_000347637.1 | -
4-fluorocyclohexadiene-cis,cis-1,2-diol-1-carboxylate:NAD+oxidoreductase (decarboxylating) | 4-Fluorocyclohexadiene-cis,cis-1,2-diol-1-carboxylate + NAD+ ⇌ 4-Fluorocatechol + CO2 + NADH | cytosol | - | WP_000347637.1 | -
5-Fluorocyclohexadiene-cis,cis-1,2-diol-1-carboxylate:NAD+oxidoreductase (decarboxylating) | 5-Fluorocyclohexadiene-cis,cis-1,2-diol-1-carboxylate + NAD+ ⇌ 4-Fluorocatechol + CO2 + NADH | cytosol | - | WP_000347637.1 | -